A KEGG organism pathway
Organism: Neisseria animalis (Prokaryotes > Bacteria > Betaproteobacteria > Neisseria) (part 1 of 2)
The steps and any description are KEGG's general ones. This genome's genes are matched to them by orthology.

## Reaction sequence 1
(1) beta-D-Glucose 6-phosphate <=> D-Glucono-1,5-lactone 6-phosphate. beta-D-Glucose 6-phosphate + NADP+ <=> D-Glucono-1,5-lactone 6-phosphate + NADPH + H+ (R02736, EC 1.1.1.363, 1.1.1.49). Catalysed by glucose-6-phosphate 1-dehydrogenase: zwf (D0T90_07300). Alternatively: beta-D-Glucose 6-phosphate + NAD+ <=> D-Glucono-1,5-lactone 6-phosphate + NADH + H+ (R10907, EC 1.1.1.363). Catalysed by glucose-6-phosphate 1-dehydrogenase: zwf.
(2) D-Glucono-1,5-lactone 6-phosphate <=> 6-Phospho-D-gluconate. D-Glucono-1,5-lactone 6-phosphate + H2O <=> 6-Phospho-D-gluconate (R02035, EC 3.1.1.31). Catalysed by 6-phosphogluconolactonase: pgl (D0T90_07305).
(3) 6-Phospho-D-gluconate <=> D-Ribulose 5-phosphate. 6-Phospho-D-gluconate + NADP+ <=> D-Ribulose 5-phosphate + CO2 + NADPH + H+ (R01528, EC 1.1.1.44). Catalysed by 6-phosphogluconate dehydrogenase: gnd (D0T90_04810). Alternatively: 6-Phospho-D-gluconate + NAD+ <=> D-Ribulose 5-phosphate + CO2 + NADH + H+ (R10221, EC 1.1.1.343). Catalysed by 6-phosphogluconate dehydrogenase: gnd.
(4) D-Ribulose 5-phosphate <=> D-Xylulose 5-phosphate (R01529, EC 5.1.3.1). Catalysed by ribulose-phosphate 3-epimerase: D0T90_08910.
(5) From the product of step 3: D-Ribulose 5-phosphate <=> D-Ribose 5-phosphate. D-Ribose 5-phosphate <=> D-Ribulose 5-phosphate (R01056, EC 5.3.1.6). Catalysed by ribose 5-phosphate isomerase A: rpiA (D0T90_09425).
(6) D-Ribose 5-phosphate + D-Xylulose 5-phosphate <=> Sedoheptulose 7-phosphate + D-Glyceraldehyde 3-phosphate. Sedoheptulose 7-phosphate + D-Glyceraldehyde 3-phosphate <=> D-Ribose 5-phosphate + D-Xylulose 5-phosphate (R01641, EC 2.2.1.1). Catalysed by transketolase: tkt (D0T90_00315).
(7) Sedoheptulose 7-phosphate + D-Glyceraldehyde 3-phosphate <=> D-Erythrose 4-phosphate + D-Fructose 6-phosphate (R08575, EC 2.2.1.2). Catalysed by transaldolase: tal (D0T90_03840).
(8) D-Erythrose 4-phosphate + D-Xylulose 5-phosphate <=> D-Fructose 6-phosphate + D-Glyceraldehyde 3-phosphate. D-Fructose 6-phosphate + D-Glyceraldehyde 3-phosphate <=> D-Erythrose 4-phosphate + D-Xylulose 5-phosphate (R01067, EC 2.2.1.1). Catalysed by transketolase: tkt.
(9) D-Fructose 6-phosphate <=> alpha-D-Glucose 6-phosphate. alpha-D-Glucose 6-phosphate <=> D-Fructose 6-phosphate (R13199, EC 5.3.1.9). Catalysed by glucose-6-phosphate isomerase: D0T90_05880, D0T90_07320.
(10) alpha-D-Glucose 6-phosphate <=> beta-D-Glucose 6-phosphate (R02739, EC 5.3.1.9). Catalysed by glucose-6-phosphate isomerase: D0T90_05880, D0T90_07320.

## Reaction sequence 2
(1) Oxaloacetate + Propanoyl-CoA <=> 2-Methylcitrate. 2-Methylcitrate + CoA <=> Propanoyl-CoA + Oxaloacetate + H2O (R00931, EC 2.3.3.5). Catalysed by 2-methylcitrate synthase: D0T90_01665.
(2) 2-Methylcitrate <=> 2-Methyl-trans-aconitate. 2-Methylcitrate <=> 2-Methyl-trans-aconitate + H2O (R11263, EC 4.2.1.117). Catalysed by 2-methylcitrate dehydratase (2-methyl-trans-aconitate forming): acnD (D0T90_01650).
(3) 2-Methyl-trans-aconitate <=> (Z)-But-2-ene-1,2,3-tricarboxylate (R11264, EC 5.3.3.-). Catalysed by 2-methylaconitate isomerase: prpF (D0T90_01625).
(4) (Z)-But-2-ene-1,2,3-tricarboxylate <=> (2S,3R)-3-Hydroxybutane-1,2,3-tricarboxylate. (2S,3R)-3-Hydroxybutane-1,2,3-tricarboxylate <=> (Z)-But-2-ene-1,2,3-tricarboxylate + H2O (R04425, EC 4.2.1.99). Catalysed by aconitate hydratase 2 / 2-methylisocitrate dehydratase: acnB (D0T90_07855).
(5) (2S,3R)-3-Hydroxybutane-1,2,3-tricarboxylate <=> Succinate. (2S,3R)-3-Hydroxybutane-1,2,3-tricarboxylate <=> Pyruvate + Succinate (R00409, EC 4.1.3.30). Catalysed by methylisocitrate lyase: D0T90_01670.
(6) Succinate <=> Fumarate. Quinone + Succinate <=> Hydroquinone + Fumarate (R02164, EC 1.3.5.1). Catalysed by succinate dehydrogenase flavoprotein subunit: sdhA (D0T90_02245); succinate dehydrogenase iron-sulfur subunit: D0T90_02240; succinate dehydrogenase cytochrome b subunit: sdhC (D0T90_02255); succinate dehydrogenase membrane anchor subunit: sdhD (D0T90_02250).
(7) Fumarate <=> (S)-Malate. (S)-Malate <=> Fumarate + H2O (R01082, EC 4.2.1.2). Catalysed by fumarate hydratase, class I: D0T90_07115.
(8) (S)-Malate <=> Oxaloacetate. (S)-Malate + NAD+ <=> Oxaloacetate + NADH + H+ (R00342, EC 1.1.1.37). Catalysed by malate dehydrogenase: D0T90_01030. Alternatively: (S)-Malate + Quinone <=> Oxaloacetate + Hydroquinone (R00361, EC 1.1.5.4). Catalysed by malate dehydrogenase (quinone): D0T90_04055.

## Reaction sequence 3
(1) beta-D-Glucose 6-phosphate <=> D-Glucono-1,5-lactone 6-phosphate. Reaction R02736 (zwf), as in step 1 of reaction sequence 1.
(2) D-Glucono-1,5-lactone 6-phosphate <=> 6-Phospho-D-gluconate. Reaction R02035 (pgl), as in step 2 of reaction sequence 1.
(3) 6-Phospho-D-gluconate <=> 2-Dehydro-3-deoxy-6-phospho-D-gluconate. 6-Phospho-D-gluconate <=> 2-Dehydro-3-deoxy-6-phospho-D-gluconate + H2O (R02036, EC 4.2.1.12). Catalysed by phosphogluconate dehydratase: edd (D0T90_07295).
(4) 2-Dehydro-3-deoxy-6-phospho-D-gluconate <=> D-Glyceraldehyde 3-phosphate + Pyruvate (R05605, EC 4.1.2.14). Catalysed by 2-dehydro-3-deoxyphosphogluconate aldolase / (4S)-4-hydroxy-2-oxoglutarate aldolase: D0T90_07290.

## Reaction sequence 4
(1) Acetyl-CoA <=> Acetyl phosphate. Acetyl-CoA + Orthophosphate <=> CoA + Acetyl phosphate (R00230, EC 2.3.1.8). Catalysed by phosphate acetyltransferase: D0T90_01920.
(2) Acetyl phosphate <=> Acetate. ATP + Acetate <=> ADP + Acetyl phosphate (R00315, EC 2.7.2.1). Catalysed by acetate kinase: D0T90_09040.

## Reaction sequence 5 (genes listed for only part of it)
(1) CO2 + D-Ribulose 1,5-bisphosphate <=> 3-Phospho-D-glycerate. Reaction R00024. No gene is listed for this step.
(2) 3-Phospho-D-glycerate <=> 3-Phospho-D-glyceroyl phosphate. ATP + 3-Phospho-D-glycerate <=> ADP + 3-Phospho-D-glyceroyl phosphate (R01512, EC 2.7.2.3). Catalysed by phosphoglycerate kinase: D0T90_05155.
(3) 3-Phospho-D-glyceroyl phosphate <=> D-Glyceraldehyde 3-phosphate. D-Glyceraldehyde 3-phosphate + Orthophosphate + NAD+ <=> 3-Phospho-D-glyceroyl phosphate + NADH + H+ (R01061, EC 1.2.1.12). Catalysed by glyceraldehyde 3-phosphate dehydrogenase (phosphorylating): gap (D0T90_01700), gap (D0T90_04775).
(4) D-Glyceraldehyde 3-phosphate <=> Glycerone phosphate (R01015, EC 5.3.1.1). Catalysed by triosephosphate isomerase (TIM): D0T90_06115.
(5) D-Glyceraldehyde 3-phosphate + Glycerone phosphate <=> D-Fructose 1,6-bisphosphate. D-Fructose 1,6-bisphosphate <=> Glycerone phosphate + D-Glyceraldehyde 3-phosphate (R01068, EC 4.1.2.13). Catalysed by fructose-bisphosphate aldolase, class II: D0T90_03350.
(6) D-Fructose 1,6-bisphosphate <=> D-Fructose 6-phosphate. D-Fructose 1,6-bisphosphate + H2O <=> D-Fructose 6-phosphate + Orthophosphate (R00762, EC 3.1.3.11). Catalysed by fructose-1,6-bisphosphatase I: D0T90_07695.
(7) D-Fructose 6-phosphate + D-Glyceraldehyde 3-phosphate <=> D-Erythrose 4-phosphate + D-Xylulose 5-phosphate. Reaction R01067 (tkt), as in step 8 of reaction sequence 1.
(8) D-Erythrose 4-phosphate + Glycerone phosphate <=> Sedoheptulose 1,7-bisphosphate. Sedoheptulose 1,7-bisphosphate <=> Glycerone phosphate + D-Erythrose 4-phosphate (R01829, EC 4.1.2.13). Catalysed by fructose-bisphosphate aldolase, class II: D0T90_03350.
(9) From the product of step 7: D-Erythrose 4-phosphate + D-Fructose 6-phosphate <=> Sedoheptulose 7-phosphate + D-Glyceraldehyde 3-phosphate. Reaction R08575 (tal), as in step 7 of reaction sequence 1.
(10) From the product of step 8: Sedoheptulose 1,7-bisphosphate <=> Sedoheptulose 7-phosphate. Reaction R01845. No gene is listed for this step.
(11) Sedoheptulose 7-phosphate + D-Glyceraldehyde 3-phosphate <=> D-Ribose 5-phosphate + D-Xylulose 5-phosphate. Reaction R01641 (tkt), as in step 6 of reaction sequence 1.
(12) D-Ribose 5-phosphate <=> D-Ribulose 5-phosphate. Reaction R01056 (rpiA), as in step 5 of reaction sequence 1.
(13) From the product of step 11: D-Xylulose 5-phosphate <=> D-Ribulose 5-phosphate. Reaction R01529 (D0T90_08910), as in step 4 of reaction sequence 1.
(14) D-Ribulose 5-phosphate <=> D-Ribulose 1,5-bisphosphate. Reaction R01523. No gene is listed for this step.

## Reaction sequence 6 (genes listed for only part of it)
(1) Acetyl-CoA <=> Pyruvate. Reaction R01196 or R10866. No gene is listed for this step.
(2) Pyruvate <=> Phosphoenolpyruvate. ATP + Pyruvate + H2O <=> AMP + Phosphoenolpyruvate + Orthophosphate (R00199, EC 2.7.9.2). Catalysed by pyruvate, water dikinase: D0T90_01295.
(3) Phosphoenolpyruvate <=> Oxaloacetate. Orthophosphate + Oxaloacetate <=> H2O + Phosphoenolpyruvate + CO2 (R00345, EC 4.1.1.31). Catalysed by phosphoenolpyruvate carboxylase: D0T90_01975.
(4) Oxaloacetate <=> (S)-Malate. Reaction R00342 (D0T90_01030), as in step 8 of reaction sequence 2.
(5) (S)-Malate <=> Fumarate. Reaction R01082 (D0T90_07115), as in step 7 of reaction sequence 2.
(6) Fumarate <=> Succinate. Reaction R02164 (sdhA, D0T90_02240, sdhC, sdhD), as in step 6 of reaction sequence 2.
(7) Succinate <=> Succinyl-CoA. Reaction R00405. No gene is listed for this step.
(8) Succinyl-CoA <=> 2-Oxoglutarate. Reaction R01197. No gene is listed for this step.
(9) 2-Oxoglutarate <=> Isocitrate. Isocitrate + NADP+ <=> 2-Oxoglutarate + CO2 + NADPH + H+ (R00267, EC 1.1.1.42). Catalysed by isocitrate dehydrogenase: D0T90_09410.
(10) Isocitrate <=> cis-Aconitate. Isocitrate <=> cis-Aconitate + H2O (R01900, EC 4.2.1.3). Catalysed by aconitate hydratase 2 / 2-methylisocitrate dehydratase: acnB.
(11) cis-Aconitate <=> Citrate. Citrate <=> cis-Aconitate + H2O (R01325, EC 4.2.1.3). Catalysed by aconitate hydratase 2 / 2-methylisocitrate dehydratase: acnB.
(12) Citrate <=> (3S)-Citryl-CoA. Reaction R01322. No gene is listed for this step.
(13) (3S)-Citryl-CoA <=> Oxaloacetate + Acetyl-CoA. Reaction R00354. No gene is listed for this step.

## Reaction sequence 7 (genes listed for only part of it)
(1) Glycine <=> L-Serine. 5,10-Methylenetetrahydrofolate + Glycine + H2O <=> Tetrahydrofolate + L-Serine (R00945, EC 2.1.2.1). Catalysed by glycine hydroxymethyltransferase: D0T90_01435.
(2) L-Serine <=> Hydroxypyruvate. Reaction R00588. No gene is listed for this step.
(3) Hydroxypyruvate <=> D-Glycerate. D-Glycerate + NAD+ <=> Hydroxypyruvate + NADH + H+ (R01388, EC 1.1.1.29). Catalysed by glycerate dehydrogenase: D0T90_04800.
(4) D-Glycerate <=> 2-Phospho-D-glycerate. D-Glycerate + ATP <=> 2-Phospho-D-glycerate + ADP (R08572, EC 2.7.1.165). Catalysed by glycerate 2-kinase: D0T90_07860.
(5) 2-Phospho-D-glycerate <=> Phosphoenolpyruvate. 2-Phospho-D-glycerate <=> Phosphoenolpyruvate + H2O (R00658, EC 4.2.1.11). Catalysed by enolase 1/2/3: D0T90_09920.
(6) Phosphoenolpyruvate <=> Oxaloacetate. Reaction R00345 (D0T90_01975), as in step 3 of reaction sequence 6.
(7) Oxaloacetate <=> (S)-Malate. Reaction R00342 (D0T90_01030), as in step 8 of reaction sequence 2.
(8) (S)-Malate <=> L-Malyl-CoA. Reaction R01256. No gene is listed for this step.
(9) L-Malyl-CoA <=> Glyoxylate. Reaction R00473. No gene is listed for this step.
(10) Glyoxylate <=> Glycine. Reaction R00588. No gene is listed for this step.

## Reaction sequence 8 (genes listed for only part of it)
(1) Nitrate <=> Nitrite. Reaction R00798. No gene is listed for this step.
(2) Nitrite <=> Nitric oxide. Nitric oxide + H2O + Ferricytochrome c <=> Nitrite + Ferrocytochrome c + H+ (R00783, EC 1.7.2.1). Catalysed by nitrite reductase (NO-forming): nirK (D0T90_01880). Alternatively: Nitric oxide + H2O + Oxidized azurin <=> Nitrite + Reduced azurin + H+ (R00785, EC 1.7.2.1). Catalysed by nitrite reductase (NO-forming): nirK.
(3) Nitric oxide <=> Nitrous oxide. 2 Nitric oxide + 2 Ferrocytochrome c + 2 H+ <=> Nitrous oxide + 2 Ferricytochrome c + H2O (R00294, EC 1.7.2.5). Catalysed by nitric oxide reductase subunit B: D0T90_01885.
(4) Nitrous oxide <=> Nitrogen. Nitrogen + 2 Ferricytochrome c + H2O <=> Nitrous oxide + 2 Ferrocytochrome c + 2 H+ (R02804, EC 1.7.2.4). Catalysed by nitrous-oxide reductase: nosZ (D0T90_01750).

## Reaction sequence 9 (genes listed for only part of it)
(1) Sulfate <=> Adenylyl sulfate. ATP + Sulfate <=> Diphosphate + Adenylyl sulfate (R00529, EC 2.7.7.4). Catalysed by sulfate adenylyltransferase subunit 1: D0T90_08955; sulfate adenylyltransferase subunit 2: cysD (D0T90_07910).
(2) Adenylyl sulfate <=> 3'-Phosphoadenylyl sulfate. Reaction R00509. No gene is listed for this step.
(3) 3'-Phosphoadenylyl sulfate <=> Sulfite. Thioredoxin + 3'-Phosphoadenylyl sulfate <=> Thioredoxin disulfide + Sulfite + Adenosine 3',5'-bisphosphate (R02021, EC 1.8.4.8). Catalysed by phosphoadenosine phosphosulfate reductase: D0T90_00790.
(4) Sulfite <=> Hydrogen sulfide. Hydrogen sulfide + 3 NADP+ + 3 H2O <=> Sulfite + 3 NADPH + 3 H+ (R00858, EC 1.8.1.2). Catalysed by sulfite reductase (NADPH) flavoprotein alpha-component: D0T90_00805; sulfite reductase (NADPH) hemoprotein beta-component: cysI (D0T90_09360).

## Reaction sequence 10 (genes listed for only part of it)
(1) S,S-Dimethyl-beta-propiothetin <=> Dimethyl sulfide + 3-Hydroxypropanoate. Reaction R13452. No gene is listed for this step.
(2) 3-Hydroxypropanoate <=> 3-Oxopropanoate (R13457). Catalysed by 3-hydroxypropionate dehydrogenase: D0T90_02355.
(3) 3-Oxopropanoate <=> Acetyl-CoA. 3-Oxopropanoate + CoA + NAD+ <=> Acetyl-CoA + CO2 + NADH + H+ (R00705, EC 1.2.1.18, 1.2.1.27). Catalysed by malonate-semialdehyde dehydrogenase (acetylating) / methylmalonate-semialdehyde dehydrogenase: mmsA (D0T90_02360). Alternatively: 3-Oxopropanoate + CoA + NADP+ <=> Acetyl-CoA + CO2 + NADPH + H+ (R00706, EC 1.2.1.18). Catalysed by malonate-semialdehyde dehydrogenase (acetylating) / methylmalonate-semialdehyde dehydrogenase: mmsA.

## Further reactions
- Acetyl-CoA <=> Malonyl-CoA. ATP + Acetyl-CoA + HCO3- <=> ADP + Orthophosphate + Malonyl-CoA (R00742, EC 6.4.1.2). Catalysed by acetyl-CoA carboxylase, biotin carboxylase subunit: accC (D0T90_03305); acetyl-CoA carboxylase carboxyl transferase subunit alpha: D0T90_10665; acetyl-CoA carboxylase carboxyl transferase subunit beta: D0T90_07990; acetyl-CoA carboxylase biotin carboxyl carrier protein: D0T90_03310.
- 2-Hydroxymuconate <=> gamma-Oxalocrotonate (R03966, EC 5.3.2.6). Catalysed by 4-oxalocrotonate tautomerase: D0T90_08155.
- 2-Hydroxy-5-methyl-cis,cis-muconate <=> 2-Oxo-5-methyl-cis-muconate (R05389, EC 5.3.2.6). Catalysed by 4-oxalocrotonate tautomerase: D0T90_08155.
- Oxaloacetate + Acetyl-CoA <=> Citrate. Citrate + CoA <=> Acetyl-CoA + H2O + Oxaloacetate (R00351, EC 2.3.3.1, 2.3.3.5). Catalysed by citrate synthase: gltA (D0T90_02230); 2-methylcitrate synthase: D0T90_01665.
- Isocitrate <=> Oxalosuccinate. Isocitrate + NADP+ <=> Oxalosuccinate + NADPH + H+ (R01899, EC 1.1.1.42). Catalysed by isocitrate dehydrogenase: D0T90_09410.
- Oxalosuccinate <=> 2-Oxoglutarate. Oxalosuccinate <=> 2-Oxoglutarate + CO2 (R00268, EC 1.1.1.42). Catalysed by isocitrate dehydrogenase: D0T90_09410.
- 2-Oxoglutarate <=> L-Glutamate. L-Glutamate + NADP+ + H2O <=> 2-Oxoglutarate + Ammonia + NADPH + H+ (R00248, EC 1.4.1.4). Catalysed by glutamate dehydrogenase (NADP+): D0T90_01410.
- 5-Oxopentanoate <=> Glutarate. 5-Oxopentanoate + NAD+ + H2O <=> Glutarate + NADH + H+ (R02401, EC 1.2.1.20). Catalysed by succinate-semialdehyde dehydrogenase / glutarate-semialdehyde dehydrogenase: D0T90_04825.
- L-Lysine <=> D-Lysine (R00460, EC 5.1.1.10). Catalysed by amino-acid racemase: D0T90_06675.
- Formate + Tetrahydrofolate <=> 10-Formyltetrahydrofolate. Tetrahydrofolate + Formate + ATP <=> ADP + Orthophosphate + 10-Formyltetrahydrofolate (R00943, EC 6.3.4.3). Catalysed by formate--tetrahydrofolate ligase: D0T90_02275.
- 10-Formyltetrahydrofolate <=> 5,10-Methenyltetrahydrofolate. 5,10-Methenyltetrahydrofolate + H2O <=> 10-Formyltetrahydrofolate + H+ (R01655, EC 3.5.4.9). Catalysed by methylenetetrahydrofolate dehydrogenase (NADP+) / methenyltetrahydrofolate cyclohydrolase: folD (D0T90_06000).
- 5,10-Methenyltetrahydrofolate <=> 5,10-Methylenetetrahydrofolate. 5,10-Methylenetetrahydrofolate + NADP+ <=> 5,10-Methenyltetrahydrofolate + NADPH (R01220, EC 1.5.1.5). Catalysed by methylenetetrahydrofolate dehydrogenase (NADP+) / methenyltetrahydrofolate cyclohydrolase: folD.
- 5,10-Methylenetetrahydrofolate <=> 5-Methyltetrahydrofolate. 5-Methyltetrahydrofolate + NAD+ <=> 5,10-Methylenetetrahydrofolate + NADH + H+ (R07168, EC 1.5.1.54). Catalysed by methylenetetrahydrofolate reductase (NADH): D0T90_01495.
- (2R)-3-Sulfolactate <=> 3-Sulfopyruvate. (2R)-3-Sulfolactate + NAD+ <=> 3-Sulfopyruvate + NADH + H+ (R07136, EC 1.1.1.37). Catalysed by malate dehydrogenase: D0T90_01030.
- L-Aspartate <=> 4-Phospho-L-aspartate. ATP + L-Aspartate <=> ADP + 4-Phospho-L-aspartate (R00480, EC 2.7.2.4). Catalysed by aspartate kinase: D0T90_07785.
- 4-Phospho-L-aspartate <=> L-Aspartate 4-semialdehyde. L-Aspartate 4-semialdehyde + Orthophosphate + NADP+ <=> 4-Phospho-L-aspartate + NADPH + H+ (R02291, EC 1.2.1.11). Catalysed by aspartate-semialdehyde dehydrogenase: asd (D0T90_04090).
- 2-Hydroxy-5-carboxymethylmuconate semialdehyde <=> 5-Carboxymethyl-2-hydroxymuconate. 2-Hydroxy-5-carboxymethylmuconate semialdehyde + NAD+ + H2O <=> 5-Carboxymethyl-2-hydroxymuconate + NADH + H+ (R04418, EC 1.1.1.312). Catalysed by 2-hydroxy-4-carboxymuconate semialdehyde hemiacetal dehydrogenase: D0T90_09300.
- 5-Carboxymethyl-2-hydroxymuconate <=> 5-Carboxy-2-oxohept-3-enedioate (R04379, EC 5.3.3.10). Catalysed by 5-carboxymethyl-2-hydroxymuconate isomerase: D0T90_01660.
- (S)-Malate <=> Pyruvate + CO2. (S)-Malate + NADP+ <=> Pyruvate + CO2 + NADPH + H+ (R00216, EC 1.1.1.40). Catalysed by malate dehydrogenase (oxaloacetate-decarboxylating)(NADP+): D0T90_09005.
- Acetaldehyde <=> Acetate. Acetaldehyde + NAD+ + H2O <=> Acetate + NADH + H+ (R00710, EC 1.2.1.3). Catalysed by aldehyde dehydrogenase (NAD+): D0T90_07360.
- Glycolate <=> Glyoxylate. Glycolate + NAD+ <=> Glyoxylate + NADH + H+ (R00717, EC 1.1.1.29). Catalysed by glycerate dehydrogenase: D0T90_04800.
- Succinate <=> Succinyl-CoA. Succinyl-CoA + Acetate <=> Acetyl-CoA + Succinate (R10343, EC 2.8.3.18). Catalysed by succinyl-CoA:acetate CoA-transferase: D0T90_01935.
- Pyruvate <=> Phosphoenolpyruvate. ATP + Pyruvate <=> ADP + Phosphoenolpyruvate (R00200, EC 2.7.1.40). Catalysed by pyruvate kinase: pyk (D0T90_04935).

This pathway is Microbial metabolism in diverse environments - Neisseria animalis.
KEGG pathway naq01120
Class: Pathway map
